Leucine Fermentation in an organism or community that the file does not name
Subsystem of SRR9222033.asm1 (Gibbons-Lab/2021_microbiome_course_data), a genome-scale metabolic model of an organism or community that the file does not name. It holds 5 reactions and 3 genes.
The model file names no subsystems; reactions are grouped by the subsystem or pathway that their identifiers have in BiGG, VMH, KEGG or MetaCyc, so a group may be only a fragment of its pathway.

reaction | equation | compartment | EC | gene rule | PMID
H2CPD | 4-Methyl-2-oxopentanoate + 2 H+ + NADH -> (R)-2-hydroxyisocaproate + NAD+ | cytosol | - | - | -
H2CT | CoA + (R)-2-hydroxyisocaproate -> (R)-2-hydroxyisocaproyl-CoA + H2O | cytosol | - | k141_102_53 | -
H2CD | (R)-2-hydroxyisocaproyl-CoA + H+ -> H2O + 2-Isocaprenoyl-CoA | cytosol | - | k141_144_29 | -
L2OA | H+ + 2-Isocaprenoyl-CoA + NADH -> 2-Isocaproyl-CoA + NAD+ | cytosol | - | k141_117_58 | -
ICCT | H2O + 2-Isocaproyl-CoA -> CoA + H+ + Isocaproate | cytosol | - | k141_102_53 | -